1262998.0 (lanl/friendlyNets): genome-scale metabolic model of Firmicutes bacterium CAG:102
File 1262998.0.xml in the GitHub repository lanl/friendlyNets.

The model has 849 reactions, 857 metabolites and 469 genes. Metabolites by compartment: cytosol 779, extracellular space 78.
The model file names no subsystems; reactions are grouped by the subsystem or pathway that their identifiers have in BiGG, VMH, KEGG or MetaCyc, so a group may be only a fragment of its pathway.

Subsystems (reactions, genes):
- Reactions with no subsystem: 167, 150
- Transport: 90, 53
- Exchange and demand reactions: 81, 0
- Purine metabolism: 52, 31
- Pyrimidine metabolism: 49, 31
- Fatty acid biosynthesis: 24, 10
- Glycine, serine and threonine metabolism: 18, 17
- Cysteine and methionine metabolism: 17, 12
- Nicotinate and nicotinamide metabolism: 16, 14
- Phenylalanine, tyrosine and tryptophan biosynthesis: 15, 11
- Arginine and proline metabolism: 14, 11
- Glycolysis / Gluconeogenesis: 13, 20
- Lysine biosynthesis: 13, 7
- Porphyrin and chlorophyll metabolism: 13, 5
- Terpenoid backbone biosynthesis: 13, 6
- Pantothenate and CoA biosynthesis: 12, 8
- Alanine, aspartate and glutamate metabolism: 12, 16
- Thiamine metabolism: 12, 9
- Histidine metabolism: 11, 11
- Ubiquinone and other terpenoid-quinone biosynthesis: 11, 4
- Valine, leucine and isoleucine biosynthesis: 10, 10
- Riboflavin metabolism: 9, 5
- Amino sugar and nucleotide sugar metabolism: 9, 8
- Pentose phosphate pathway: 9, 8
- biotin biosynthesis I: 9, 4
- One carbon pool by folate: 8, 5
- Peptidoglycan biosynthesis: 6, 4
- Starch and sucrose metabolism: 6, 5
- Fatty acid elongation: 6, 1
- Citrate cycle (TCA cycle): 5, 7
- Valine, leucine and isoleucine degradation: 5, 2
- Propanoate metabolism: 5, 6
- Biotin metabolism: 5, 1
- Pyruvate metabolism: 5, 5
- Methane metabolism: 4, 3
- Glycerolipid metabolism: 4, 5
- Fructose and mannose metabolism: 3, 2
- Folate biosynthesis: 3, 2
- Glycerophospholipid metabolism: 3, 1
- Galactose metabolism: 3, 2
- Nitrogen metabolism: 3, 3
- Vitamin B6 metabolism: 3, 3
- D-Glutamine and D-glutamate metabolism: 3, 3
- beta-Alanine metabolism: 3, 3
- superpathway of chorismate metabolism: 3, 0
- ubiquinol-8 biosynthesis (eukaryotic): 3, 0
- glycine biosynthesis II: 3, 0
- Lysine degradation: 2, 1
- Glyoxylate and dicarboxylate metabolism: 2, 3
- Pentose and glucuronate interconversions: 2, 2
- Taurine and hypotaurine metabolism: 2, 2
- Fatty Acid Degradation: 2, 1
- Phenylalanine metabolism: 2, 6
- Carbon fixation in photosynthetic organisms: 2, 2
- Streptomycin biosynthesis: 2, 2
- Lipoic acid metabolism: 2, 1
- Butanoate metabolism: 2, 2
- adenosylcobalamin biosynthesis II (aerobic): 2, 1
- D-Alanine metabolism: 2, 2
- Sulfur metabolism: 2, 1
- long-chain fatty acid activation: 2, 1
- thiazole biosynthesis II (aerobic bacteria): 2, 2
- Biosynthesis of siderophore group nonribosomal peptides: 1, 1
- S-adenosyl-L-methionine cycle I: 1, 1
- (aminomethyl)phosphonate degradation: 1, 1
- poly(ribitol phosphate) wall teichoic acid biosynthesis I (B. subtilis): 1, 1
- L-lysine biosynthesis I: 1, 1
- rubber biosynthesis: 1, 1
- Glutathione metabolism: 1, 1
- Tyrosine metabolism: 1, 1
- superpathway of methylglyoxal degradation: 1, 1
- acetoin degradation: 1, 1
- ophiobolin F biosynthesis: 1, 1
- enterobacterial common antigen biosynthesis: 1, 1
- Benzoate degradation: 1, 1
- L-methionine salvage from L-homocysteine: 1, 1
- Lipopolysaccharide biosynthesis: 1, 1
- 9-decynoate biosynthesis: 1, 1
- sedoheptulose bisphosphate bypass: 1, 1
- thiamine diphosphate biosynthesis I (E. coli): 1, 1
- base-degraded thiamine salvage: 1, 1
- thiazole biosynthesis I (facultative anaerobic bacteria): 1, 1
- pyruvate fermentation to acetate and lactate I: 1, 2
- methylerythritol phosphate pathway I: 1, 1
- glycogen degradation I: 1, 1
- Tryptophan metabolism: 1, 0
- L-lysine degradation VII: 1, 0
- trehalose biosynthesis I: 1, 0
- pyridoxal 5'-phosphate biosynthesis II: 1, 0
- ATP biosynthesis: 1, 0

Biomass reaction biomass: 0.00719528 Siroheme + 0.00719528 Calomide + 0.00719528 Mn2+ + 0.0544956 L-Tryptophan + 0.00309563 glycerol teichoic acid (n=45), linked, unsubstituted + 0.0251172 Phosphatidylglycerol dioctadecanoyl + 0.00309563 Stearoyllipoteichoic acid (n=24), linked, glucose substituted + 0.0251172 phosphatidylethanolamine dioctadecanoyl + 0.00719528 Heme + 0.0251172 Stearoylcardiolipin (B. subtilis) + 0.00309563 glycerol teichoic acid (n=45), linked, D-ala substituted + 0.00309563 tcam + 0.00309563 Stearoyllipoteichoic acid (n=24), linked, D-alanine substituted + 0.00719528 Cl- + 0.00719528 5-Methyltetrahydrofolate + 0.00309563 glycerol teichoic acid (n=45), linked, glucose substituted + 0.00719528 2-Demethylmenaquinone 8 + 0.0116907 dGTP + 0.00719528 S-Adenosyl-L-methionine + 0.409331 Glycine + 0.176189 L-Phenylalanine + RNA transcription + Protein biosynthesis + 0.161028 L-Proline + 0.00719528 Tetrahydrofolate + 0.00719528 FAD + 0.0151845 TTP + 0.0424026 GTP + 0.11104 L-Tyrosine + 0.186842 L-Threonine + 0.00309563 Stearoyllipoteichoic acid (n=24), linked, unsubstituted + 0.267561 L-Alanine + 0.00719528 Sulfate + 0.0261242 CTP + 0.261005 L-Glutamine + 41.2914 ATP + 0.00719528 NADP + 0.056954 L-Cysteine + 0.00719528 Fe2+ + 0.00719528 BIOT + 0.193398 L-Arginine + 0.00719528 Putrescine + 0.34746 L-Leucine + 0.00719528 UDP-N-acetylglucosamine + 0.00719528 CoA + 0.00719528 ACP + 0.00719528 Spermidine + 0.00309563 Stearoyllipoteichoic acid (n=24), linked, N-acetyl-D-glucosamine + 0.148326 L-Aspartate + 0.00719528 TPP + 0.00719528 Mg + 0.00309563 Bactoprenyl diphosphate + 0.00719528 NAD + DNA replication + 0.261005 L-Glutamate + 0.00309563 Peptidoglycan polymer (n subunits) + 0.0151845 dATP + 0.00719528 FMN + 0.00719528 Ca2+ + 0.00719528 K+ + 0.216753 L-Serine + 0.00719528 GSH + 0.00719528 Zn2+ + 0.00719528 Menaquinone 8 + 0.307716 L-Valine + 0.148326 L-Asparagine + 41.257 H+ + 0.0819482 L-Histidine + 0.113498 L-Methionine + 0.0116907 dCTP + 0.00719528 Riboflavin + 0.270429 L-Isoleucine + 0.0282247 UTP + 0.00719528 fe3 + 0.323695 L-Lysine + 0.00719528 10-Formyltetrahydrofolate + 0.00719528 Ubiquinone-8 + 0.00719528 Co2+ + 0.00719528 Cu2+ + 0.00719528 Pyridoxal phosphate => 0.00719528 Cobinamide + 0.00719528 apo-ACP + 0.00719528 Dimethylbenzimidazole + Biomass + 41.2498 Phosphate + 41.257 ADP + 0.0123825 Peptidoglycan polymer (n-1 subunits) + 45.354 H2O + 0.184897 PPi